L-threonine degradation III (to methylglyoxal) in an organism or community that the file does not name
Subsystem of Cecum.out.p_ctg.gfa.seq.fa.len.circular.fa.009 (ParkinsonLab/ChickenGIT_modeling), a genome-scale metabolic model of an organism or community that the file does not name. It holds 5 reactions and 4 genes.

1. L-Threonine:NAD+ oxidoreductase (rxn01068_c0), EC 1.1.1.103
   NAD + L-Threonine -> H+ + NADH + L-2-Amino-acetoacetate  (cytosol)
   Genes: Cecum_out_p_ctg_gfa_seq_fa_len_circular__1164324_1166786 or Cecum_out_p_ctg_gfa_seq_fa_len_circular__183885_182737

2. Tyramine:oxygen oxidoreductase(deaminating)(flavin-containing) (rxn01715_c0), EC 1.4.3.4, 1.4.3.9
   H2O + O2 + Tyramine -> NH3 + H2O2 + 4-Hydroxyphenylacetaldehyde  (cytosol)
   Genes: Cecum_out_p_ctg_gfa_seq_fa_len_circular__1392410_1393489 or Cecum_out_p_ctg_gfa_seq_fa_len_circular__28090_27005

3. Aminoacetone:oxygen oxidoreductase(deaminating)(flavin-containing) (rxn01833_c0), EC 1.4.3.4, 1.4.3.9
   H2O + O2 + Aminoacetone -> 2-Oxopropanal + NH3 + H2O2  (cytosol)
   Genes: Cecum_out_p_ctg_gfa_seq_fa_len_circular__1392410_1393489 or Cecum_out_p_ctg_gfa_seq_fa_len_circular__28090_27005

4. Phenethylamine:oxygen oxidoreductase (deaminating) (rxn01903_c0), EC 1.4.3.4, 1.4.3.9
   H2O + O2 + Phenethylamine -> NH3 + H2O2 + alpha-Tolualdehyde  (cytosol)
   Genes: Cecum_out_p_ctg_gfa_seq_fa_len_circular__1392410_1393489 or Cecum_out_p_ctg_gfa_seq_fa_len_circular__28090_27005

5. 4-(2-Aminoethyl)-1,2-benzenediol:oxygen oxidoreductase(deaminating)(flavin-containing) (rxn02993_c0), EC 1.4.3.4, 1.4.3.9
   H2O + O2 + Dopamine -> NH3 + H2O2 + Protocatechuatealdehyde  (cytosol)
   Genes: Cecum_out_p_ctg_gfa_seq_fa_len_circular__1392410_1393489 or Cecum_out_p_ctg_gfa_seq_fa_len_circular__28090_27005

Genes: Cecum_out_p_ctg_gfa_seq_fa_len_circular__1164324_1166786, Cecum_out_p_ctg_gfa_seq_fa_len_circular__183885_182737, Cecum_out_p_ctg_gfa_seq_fa_len_circular__1392410_1393489, Cecum_out_p_ctg_gfa_seq_fa_len_circular__28090_27005